One subsystem of filtered-Reactions.tbl (DriesClose/Validation-PaRMMoSaHN), a genome-scale metabolic model of an organism or community that the file does not name: 10 reactions and 8 genes.

reaction | equation | compartment | EC | gene rule | PMID
D-Fructose 6-phosphate:D-glyceraldehyde-3-phosphate glycolaldehyde transferase | D-fructose-6-phosphate + Glyceraldehyde3-phosphate <=> D-Xylulose5-phosphate + D-Erythrose4-phosphate | cytosol | 2.2.1.1 | EGBHEG_03105 or EGBHEG_07880 or EGBHEG_07930 or EGBHEG_09055 | -
Sedoheptulose-7-phosphate:D-glyceraldehyde-3-phosphate glycolaldehyde transferase | Glyceraldehyde3-phosphate + Sedoheptulose7-phosphate <=> ribose-5-phosphate + D-Xylulose5-phosphate | cytosol | 2.2.1.1 | EGBHEG_03105 or EGBHEG_07880 or EGBHEG_07930 or EGBHEG_09055 | -
sedoheptulose-7-phosphate:D-glyceraldehyde-3-phosphate glycolaldehydetransferase | ribose-5-phosphate + Aminofructose 6-phosphate <=> Sedoheptulose7-phosphate + Iminoerythrose 4-phosphate | cytosol | 2.2.1.1 | EGBHEG_03105 or EGBHEG_07880 or EGBHEG_07930 or EGBHEG_09055 | -
sedoheptulose-7-phosphate:D-glyceraldehyde-3-phosphate glyceronetransferase | Glyceraldehyde3-phosphate + Sedoheptulose7-phosphate <=> D-fructose-6-phosphate + D-Erythrose4-phosphate | cytosol | 2.2.1.2 | EGBHEG_03100 or EGBHEG_07875 or EGBHEG_07925 or EGBHEG_09050 | -
beta-D-Fructose 6-phosphate:D-glyceraldehyde-3-phosphate glycolaldehyde transferase | Glyceraldehyde3-phosphate + 6-O-phosphonato-beta-D-fructofuranose <=> D-Xylulose5-phosphate + D-Erythrose4-phosphate | cytosol | 2.2.1.1 | EGBHEG_03105 or EGBHEG_07880 or EGBHEG_07930 or EGBHEG_09055 | -
D-xylulose-5-phosphate:thiamin diphosphate glycolaldehydetransferase | TPP + D-Xylulose5-phosphate <=> Glyceraldehyde3-phosphate + 2-(1,2-Dihydroxyethyl)-TPP | cytosol | 2.2.1.1 | EGBHEG_03105 or EGBHEG_07880 or EGBHEG_07930 or EGBHEG_09055 | -
Sedoheptulose-7-phosphate:D-glyceraldehyde-3-phosphate glycolaldehyde transferase | Glyceraldehyde3-phosphate + Sedoheptulose7-phosphate <=> D-Xylulose5-phosphate + alpha-D-Ribose 5-phosphate | cytosol | 2.2.1.1 | EGBHEG_03105 or EGBHEG_07880 or EGBHEG_07930 or EGBHEG_09055 | -
sedoheptulose-7-phosphate:D-glyceraldehyde-3-phosphate glycolaldehydetransferase | Aminofructose 6-phosphate + alpha-D-Ribose 5-phosphate <=> Sedoheptulose7-phosphate + Iminoerythrose 4-phosphate | cytosol | 2.2.1.1 | EGBHEG_03105 or EGBHEG_07880 or EGBHEG_07930 or EGBHEG_09055 | -
D-Sedoheptulose-7-phosphate:thiamin diphosphate glycolaldehydetransferase | TPP + Sedoheptulose7-phosphate <=> ribose-5-phosphate + 2-(1,2-Dihydroxyethyl)-TPP | cytosol | 2.2.1.1 | EGBHEG_03105 or EGBHEG_07880 or EGBHEG_07930 or EGBHEG_09055 | -
D-Sedoheptulose-7-phosphate:thiamin diphosphate glycolaldehydetransferase | TPP + Sedoheptulose7-phosphate <=> 2-(1,2-Dihydroxyethyl)-TPP + alpha-D-Ribose 5-phosphate | cytosol | 2.2.1.1 | EGBHEG_03105 or EGBHEG_07880 or EGBHEG_07930 or EGBHEG_09055 | -

Subsystem: pentose phosphate pathway (non-oxidative branch)